One subsystem of Model Exported from COBRA Toolbox (hongzhonglu/yeast_GEM_multi_omics_analysis), a genome-scale metabolic model of Saccharomyces cerevisiae S288C: 12 reactions and 21 genes.

1. alpha 1,2-mannosyltransferase
   beta-D-mannosyldiacetylchitobiosyldiphosphodolichol + GDP-alpha-D-mannose + H+ → alpha-D-mannosyl-beta-D-mannosyldiacetylchitobiosyldiphosphodolichol + GDP  (cytoplasm)
   Genes: KTR4 [YBR199W] or KTR3 [YBR205W] or KRE2 [YDR483W] or YUR1 [YJL139C] or KTR2 [YKR061W] or KTR5 [YNL029C] or KTR1 [YOR099W] or KTR6 [YPL053C]
   Note: model.S(604,171) curated (PR #222)

2. beta-1,4 mannosyltransferase
   GDP-alpha-D-mannose + N,N'-diacetylchitobiosyldiphosphodolichol → beta-D-mannosyldiacetylchitobiosyldiphosphodolichol + GDP + H+  (cytoplasm)
   Genes: ALG1 [YBR110W]
   Note: model.S(601,205) curated (PR #222)

3. dolichyl-phosphate D-mannosyltransferase
   dolichyl phosphate + GDP-alpha-D-mannose → dolichyl D-mannosyl phosphate + GDP + H+  (cytoplasm)
   Genes: DPM1 [YPR183W]
   Note: model.S(601,318) curated (PR #222)

4. dolichyl-phosphate-mannose--protein mannosyltransferase
   dolichyl D-mannosyl phosphate → dolichyl phosphate + mannan  (cytoplasm)
   Genes: (PMT2 [YAL023C] and PMT1 [YDL095W]) or PMT5 [YDL093W] or PMT4 [YJR143C] or PMT3 [YOR321W]
   Note: model.S(602,319) curated (PR #222)

5. Dol-P-Man:Man(7)GlcNAc(2)-PP-Dol alpha-1,6-mannosyltransferase (EC 2.4.1.260) (Asparagine-linked glycosylation protein 12) (Dolichyl-P-Man:Man(7)GlcNAc(2)-PP-dolichyl-alpha-1,6-mannosyltransferase) (Extracellular mutant protein 39) (Mannosyltransferase ALG12)
   dolichyl D-mannosyl phosphate + G10596 ⇌ dolichyl phosphate + G10597  (cytoplasm)
   Genes: ALG12 [YNR030W]
   Note: added after new annotation (PR #142)

6. dolichyl beta-D-glucosyl phosphate:D-Man-alpha-(1->2)-D-Man-alpha-(1->2)-D-Man-alpha-(1->3)-[D-Man-alpha-(1->2)-D-Man-alpha-(1->3)-[D-Man-alpha-(1->2)-D-Man-alpha-(1->6)]-D-Man-alpha-(1->6)]-D-Man-beta-(1->4)-D-GlcNAc-beta-(1->4)-D-GlcNAc-diphosphodolichol alpha-1,3-glucosyltransferase
   H+ + Dolichyl beta-D-glucosyl phosphate + G00007 ⇌ dolichyl phosphate + G10598  (cytoplasm)
   Genes: ALG6 [YOR002W]
   Note: added after new annotation (PR #142) | model.S(602,3681) curated (PR #222)

7. UDPglucose:dolichyl-phosphate beta-D-glucosyltransferase
   dolichyl phosphate + UDP-D-glucose ⇌ 2 H+ + UDP + Dolichyl beta-D-glucosyl phosphate  (cytoplasm)
   Genes: ALG5 [YPL227C]
   Note: added after new annotation (PR #142) | MetaNetX ID curated (PR #220) | model.S(602,3689) curated (PR #222)

8. Initiation-specific alpha-1,6-mannosyltransferase (EC 2.4.1.232) (Outer chain elongation protein 1)
   GDP-alpha-D-mannose + G10694 ⇌ H+ + GDP + G01813  (cytoplasm)
   Genes: OCH1 [YGL038C]
   Note: added after new annotation (PR #142)

9. Alpha-1,3/1,6-mannosyltransferase ALG2 (EC 2.4.1.132) (EC 2.4.1.257) (Asparagine-linked glycosylation protein 2) (GDP-Man:Man(1)GlcNAc(2)-PP-Dol alpha-1,3-mannosyltransferase) (GDP-Man:Man(1)GlcNAc(2)-PP-dolichol mannosyltransferase) (GDP-Man:Man(2)GlcNAc(2)-PP-Dol alpha-1,6-mannosyltransferase)
   GDP-alpha-D-mannose + G00003 ⇌ H+ + GDP + G00004  (cytoplasm)
   Genes: ALG2 [YGL065C]
   Note: added after new annotation (PR #142)

10. GDP-D-mannose:D-Man-alpha-(1->3)-D-Man-beta-(1->4)-D-GlcNAc-beta-(1->4)-D-GlcNAc-diphosphodolichol alpha-6-mannosyltransferase
   GDP-alpha-D-mannose + G00004 ⇌ H+ + GDP + G00005  (cytoplasm)
   Genes: ALG2 [YGL065C]
   Note: added after new annotation (PR #142)

11. GDP-mannose:glycolipid 1,2-alpha-D-mannosyltransferase
   2 GDP-alpha-D-mannose + G00005 ⇌ 2 H+ + 2 GDP + G10526  (cytoplasm)
   Genes: ALG11 [YNL048W]
   Note: added after new annotation (PR #142)

12. GDP-mannose:glycolipid 1,2-alpha-D-mannosyltransferase
   2 GDP-alpha-D-mannose + G10526 ⇌ 2 H+ + 2 GDP + G00006  (cytoplasm)
   Genes: ALG11 [YNL048W]
   Note: added after new annotation (PR #142)

Subsystem: N-glycan biosynthesis